One subsystem of AGORA 1.03 Listeria monocytogenes Finland 1988, a genome-scale metabolic model of Listeria monocytogenes Finland 1988: 11 reactions and 12 genes.

reaction | equation | compartment | EC | gene rule | PMID
adenylsuccinate lyase | N6-(1,2-Dicarboxyethyl)-AMP <-> AMP + Fumarate | cytosol | 4.3.2.2 | 393127.9.peg.1788 | -
adenylosuccinate lyase | (S)-2-[5-Amino-1-(5-phospho-D-ribosyl)imidazole-4-carboxamido]succinate <-> 5-Amino-1-(5-Phospho-D-ribosyl)imidazole-4-carboxamide + Fumarate | cytosol | 4.3.2.2 | 393127.9.peg.1788 | -
Phosphoribosylaminoimidazolecarboxamide Formyltransferase | 10-Formyltetrahydrofolate + 5-Amino-1-(5-Phospho-D-ribosyl)imidazole-4-carboxamide <-> 5-Formamido-1-(5-phospho-D-ribosyl)imidazole-4-carboxamide + 5,6,7,8-Tetrahydrofolate | cytosol | 2.1.2.3 | 393127.9.peg.1780 | -
IMP Cyclohydrolase | H2O + IMP <-> 5-Formamido-1-(5-phospho-D-ribosyl)imidazole-4-carboxamide | cytosol | 2.1.2.3, 3.5.4.10 | 393127.9.peg.1780 | -
Glutamine Phosphoribosyldiphosphate Amidotransferase | L-glutamine + H2O + 5-Phospho-alpha-D-ribose 1-diphosphate -> L-glutamate(1-) + Diphosphate + 5-Phospho-beta-D-ribosylamine | cytosol | 2.4.2.14 | 393127.9.peg.1783 | -
phosphoribosylglycinamide synthetase | ATP + Glycine + 5-Phospho-beta-D-ribosylamine -> ADP + N1-(5-Phospho-D-ribosyl)glycinamide + H+ + phosphate | cytosol | - | 393127.9.peg.1779 | -
phosphoribosylglycinamide formyltransferase, irreversible | 10-Formyltetrahydrofolate + N1-(5-Phospho-D-ribosyl)glycinamide -> N2-Formyl-N1-(5-phospho-D-ribosyl)glycinamide + H+ + 5,6,7,8-Tetrahydrofolate | cytosol | - | 393127.9.peg.1781 | -
Phosphoribosylformylglycinamidine Synthase | ATP + N2-Formyl-N1-(5-phospho-D-ribosyl)glycinamide + L-glutamine + H2O -> ADP + 2-(Formamido)-N1-(5-phospho-D-ribosyl)acetamidine + L-glutamate(1-) + H+ + phosphate | cytosol | 6.3.5.3 | (393127.9.peg.1786 and 393127.9.peg.1785) or 393127.9.peg.1784 | -
phosphoribosylaminoimidazole synthase | ATP + 2-(Formamido)-N1-(5-phospho-D-ribosyl)acetamidine -> ADP + 5-amino-1-(5-phospho-D-ribosyl)imidazole + 2 H+ + phosphate | cytosol | 6.3.3.1 | 393127.9.peg.1782 | -
Phosphoribosylaminoimidazole carboxylase | 5-amino-1-(5-phospho-D-ribosyl)imidazole + ATP + Bicarbonate -> 5-amino-1-(5-phospho-D-ribosyl)imidazole-4-carboxylate + ADP + H+ + phosphate | cytosol | - | 393127.9.peg.1790 and 393127.9.peg.1789 | -
phosphoribosylaminoimidazolesuccinocarboxamide synthase | 5-amino-1-(5-phospho-D-ribosyl)imidazole-4-carboxylate + L-aspartate(1-) + ATP -> (S)-2-[5-Amino-1-(5-phospho-D-ribosyl)imidazole-4-carboxamido]succinate + ADP + H+ + phosphate | cytosol | 6.3.2.6 | 393127.9.peg.1787 | -

Genes: 393127.9.peg.1788, 393127.9.peg.1780, 393127.9.peg.1790, 393127.9.peg.1789, 393127.9.peg.1781, 393127.9.peg.1783, 393127.9.peg.1779, 393127.9.peg.1782, 393127.9.peg.1787, 393127.9.peg.1786, 393127.9.peg.1785, 393127.9.peg.1784

Subsystem: Purine synthesis